AGORA2 Escherichia coli KTE36: Glutamate metabolism
Organism: Escherichia coli KTE36
13 reactions and 23 genes.

1. D-Glutamate hydro-lyase (cyclizing)
   D-Glutamate <=> 5-Oxo-D-proline + H2O  (cytosol)
   Genes: WG3_RS03750

2. glutamate racemase, EC 5.1.1.3
   D-Glutamate <=> L-glutamate  (cytosol)
   Genes: 1169353.3.5021.peg

3. 4-aminobutyrate transaminase, EC 2.6.1.19
   4-Aminobutanoate + 2-Oxoglutarate <=> L-glutamate + Succinic semialdehyde  (cytosol)
   Genes: WG3_RS03445 or WG3_RS10025

4. L-Alanine Transaminase, EC 2.6.1.2
   2-Oxoglutarate + L-alanine <=> L-glutamate + Pyruvate  (cytosol)
   Genes: 1169353.3.1340.peg

5. ATP:L-glutamate 1-phosphotransferase
   ATP + L-glutamate + H+ <=> ADP + L-Glutamyl 1-phosphate  (cytosol)
   Genes: WG3_RS02020 or WP_000111269.1

6. Glutamine Synthetase, EC 6.3.1.2
   ATP + L-glutamate + Ammonium => ADP + L-glutamine + H+ + phosphate  (cytosol)
   Genes: 1169353.3.4876_18.peg

7. glutaminase, EC 1.4.1.13, 1.4.7.1, 3.5.1.2, 3.5.1.38, 4.3.3.6, 6.3.4.2, 6.3.5.2, 6.3.5.4, 6.3.5.5
   L-glutamine + H2O => L-glutamate + Ammonium  (cytosol)
   Genes: 1169353.3.2128.peg or 1169353.3.806.peg

8. Glutamate Decarboxylase, EC 4.1.1.15
   L-glutamate + H+ => 4-Aminobutanoate + CO2  (cytosol)
   Genes: (WG3_RS21145 or WG3_RS09385) or (WP_000978648.1 or WP_001295380.1)

9. glutamate dehydrogenase (NADP), EC 1.4.1.4
   L-glutamate + H2O + NADP+ <=> 2-Oxoglutarate + H+ + NADPH + Ammonium  (cytosol)
   Genes: 1169353.3.2526_8.peg

10. L-Glutamate:NADP+ oxidoreductase (transaminating), EC 1.4.1.13
   2 L-glutamate + NADP+ <=> 2-Oxoglutarate + L-glutamine + H+ + NADPH  (cytosol)
   Genes: WG3_RS00320 and (WG3_RS03690 or WG3_RS00315)

11. glutamate synthase (NADH2), EC 1.4.1.13
   2-Oxoglutarate + L-glutamine + H+ + NADH => 2 L-glutamate + NAD+  (cytosol)
   Genes: 1169353.3.3110_2.peg or 1169353.3.3483_2.peg or 1169353.3.4044_1.peg or 1169353.3.4045_2.peg

12. 1-pyrroline-5-carboxylate dehydrogenase, EC 1.5.1.12
   1-Pyrroline-5-carboxylate + 2 H2O + NAD+ => L-glutamate + H+ + NADH  (cytosol)
   Genes: WG3_RS11370

13. 1-pyrroline-5-carboxylate dehydrogenase, EC 1.5.1.12
   L-Glutamate 5-semialdehyde + H2O + NAD+ => L-glutamate + 2 H+ + NADH  (cytosol)
   Genes: WG3_RS11370